Butanoate metabolism in Acinetobacter baumannii AB 909 01 7
Subsystem of AGORA2 Acinetobacter baumannii AB 909 01 7, a genome-scale metabolic model of Acinetobacter baumannii AB 909 01 7, version 2.01. It holds 12 reactions and 24 genes.

- Acetoacetyl-CoA + Acetate <=> Acetoacetate + Acetyl-CoA in the cytosol. Acetyl-CoA:acetoacetyl-CoA transferase, reversible (EC 2.8.3.8), encoded by B765_RS0101505 and unknown gene.
- (R)-Acetoin + CoA + NAD+ <=> Acetaldehyde + Acetyl-CoA + H+ + NADH in the cytosol. acetoin dehydrogenase complex (EC 2.3.1.190), encoded by B765_RS0101675 and B765_RS0101660 and B765_RS0101670 and B765_RS0101665.
- Acetate + Butanoyl-CoA <=> Acetyl-CoA + Butyrate in the cytosol. Acetyl-CoA:butyrate-CoA transferase, reversible (EC 2.8.3.8), encoded by unknown gene and B765_RS0101505.
- H+ + trans-Hex-2-enoyl-CoA + NADH <=> Hexanoyl-CoA (n-C6:0CoA) + NAD+ in the cytosol. acyl-CoA dehydrogenase (hexanoyl-CoA) (EC 1.3.8.1), encoded by B765_RS0107150 or B765_RS0110535 or B765_RS0103125 or B765_RS0114800 or B765_RS0116120 or B765_RS0116060.
- R R 2 3 Butanediol + NAD+ <=> (R)-Acetoin + H+ + NADH in the cytosol. R R butanediol dehydrogenase (EC 1.1.1.4), encoded by B765_RS0101650.
- Hydroxymethylglutaryl-CoA => Acetoacetate + Acetyl-CoA in the cytosol. Hydroxymethylglutaryl-CoA lyase (EC 4.1.3.4), encoded by B765_RS0115045.
- D-Malate + NAD+ => CO2 + NADH + Pyruvate in the cytosol. malate decarboxylating oxidoreductase (decarboxylating) (EC 1.1.1.83), encoded by B765_RS0113565 and B765_RS0113565.
- Acetoacetyl-CoA + H+ + NADPH => (S)-3-hydroxybutanoyl-CoA(4-) + NADP+ in the cytosol. acetoacetyl-CoA reductase reversible, encoded by B765_RS0115115.
- (S)-3-hydroxybutanoyl-CoA(4-) <=> (R)-3-hydroxybutanoyl-CoA(4-) in the cytosol. (S)-3-Hydroxybutanoyl-coa[c] 3-epimerase (EC 5.1.2.3), encoded by B765_RS0112935 or B765_RS0108770.
- (S,S)-2,3-Butanediol + NAD+ <=> (S)-Acetoin + H+ + NADH in the cytosol. (S,S)-Butane-2,3-diol:NAD+ oxidoreductase (EC 1.1.1.76), encoded by B765_RS0101650 or B765_RS0101655.
- crotonoyl-CoA(4-) + H+ + NADH <=> Butanoyl-CoA + NAD+ in the cytosol. acyl-CoA dehydrogenase (butanoyl-CoA) (EC 1.3.8.1), encoded by (B765_RS0103125 or B765_RS0114800 or B765_RS0116120 or B765_RS0116060 or B765_RS0107150 or B765_RS0110535) or (B765_RS0116720 or B765_RS0111410 or B765_RS0112370 or B765_RS0100280 or B765_RS0115100).
- Butanoyl-CoA + FAD => crotonoyl-CoA(4-) + FADH2 in the cytosol. acyl-CoA dehydrogenase (butanoyl-CoA), encoded by B765_RS0115025.